Pathway: Lysine degradation - Ralstonia pseudosolanacearum RS 476
KEGG pathway rpu00310
Organism: Ralstonia pseudosolanacearum RS 476 (Prokaryotes > Bacteria > Betaproteobacteria > Ralstonia)
Derived from the reference map by orthology, which does not show that the pathway is active here.
Only part of this genome's gene assignments is listed here.
Class: Metabolism > Amino acid metabolism

## Reactions
  5-Oxopentanoate <=> Glutarate. 5-Oxopentanoate + NAD+ + H2O <=> Glutarate + NADH + H+ (R02401, EC 1.2.1.20). Catalysed by succinate-semialdehyde dehydrogenase / glutarate-semialdehyde dehydrogenase: gabD (CDC45_00150), gabD (CDC45_25720).
  Glutaryl-CoA => Crotonoyl-CoA. Glutaryl-CoA + Electron-transferring flavoprotein <=> Crotonoyl-CoA + Reduced electron-transferring flavoprotein + CO2 (R02488, EC 1.3.8.6). Catalysed by glutaryl-CoA dehydrogenase: CDC45_03915.
  Crotonoyl-CoA => (S)-3-Hydroxybutanoyl-CoA. (S)-3-Hydroxybutanoyl-CoA <=> Crotonoyl-CoA + H2O (R03026, EC 4.2.1.17). Catalysed by enoyl-CoA hydratase: CDC45_14640.
  Acetoacetyl-CoA => Acetyl-CoA. 2 Acetyl-CoA <=> CoA + Acetoacetyl-CoA (R00238, EC 2.3.1.16, 2.3.1.9). Catalysed by acetyl-CoA C-acetyltransferase: CDC45_01420, CDC45_08410, CDC45_08435, CDC45_09075.
  Delta1-Piperideine-2-carboxylate => L-Pipecolate. L-Pipecolate + NADP+ <=> Delta1-Piperideine-2-carboxylate + NADPH + H+ (R02203, EC 1.5.1.1). Catalysed by 1-piperideine-2-carboxylate/1-pyrroline-2-carboxylate reductase [NAD(P)H]: CDC45_17140.
  L-2-Aminoadipate 6-semialdehyde <=> L-2-Aminoadipate (R13037). Catalysed by L-aminoadipate-semialdehyde dehydrogenase: CDC45_25630.
  [Dihydrolipoyllysine-residue succinyltransferase] S-glutaryldihydrolipoyllysine => Glutaryl-CoA. Glutaryl-CoA + Enzyme N6-(dihydrolipoyl)lysine <=> CoA + [Dihydrolipoyllysine-residue succinyltransferase] S-glutaryldihydrolipoyllysine (R02571, EC 2.3.1.61). Catalysed by 2-oxoglutarate dehydrogenase E2 component (dihydrolipoamide succinyltransferase): CDC45_06545.
  Enzyme N6-(dihydrolipoyl)lysine => Enzyme N6-(lipoyl)lysine. Enzyme N6-(dihydrolipoyl)lysine + NAD+ <=> Enzyme N6-(lipoyl)lysine + NADH + H+ (R07618, EC 1.8.1.4). Catalysed by dihydrolipoyl dehydrogenase: lpdA (CDC45_06550), lpdA (CDC45_08255).
  D-Lysine <=> 6-Amino-2-oxohexanoate. D-Lysine + 2-Oxo acid <=> 6-Amino-2-oxohexanoate + D-Amino acid (R02851, EC 2.6.1.21). Catalysed by D-alanine transaminase: CDC45_21190.
  Delta1-Piperideine-2-carboxylate => L-Pipecolate. L-Pipecolate + NAD+ <=> Delta1-Piperideine-2-carboxylate + NADH + H+ (R02201, EC 1.5.1.1). Catalysed by 1-piperideine-2-carboxylate/1-pyrroline-2-carboxylate reductase [NAD(P)H]: CDC45_17140.
  4-Trimethylammoniobutanal => 4-Trimethylammoniobutanoate. 4-Trimethylammoniobutanal + NAD+ + H2O <=> 4-Trimethylammoniobutanoate + NADH + H+ (R03283, EC 1.2.1.3). Catalysed by aldehyde dehydrogenase (NAD+): CDC45_07510, CDC45_11975.
